One subsystem of GCA_001729785.1 (dienerlab/2026_strain_course), a genome-scale metabolic model of an organism or community that the file does not name: 3 reactions and 2 genes.

1. Uroporphyrinogen-III carboxy-lyase, EC 4.1.1.37
   4 H+ + UroporphyrinogenIII => 4 CO2 + CoproporphyrinogenIII  (cytosol)
   Genes: CP017183_1_253

2. Uroporphyrinogen I carboxy-lyase, EC 4.1.1.37
   4 H+ + UroporphyrinogenI => 4 CO2 + CoproporphyrinogenI  (cytosol)
   Genes: CP017183_1_253

3. coproporphyrin ferrochelatase, EC 4.99.1.9
   Fe2+ + Coproporphyrin III => 2 H+ + Fe-coproporphyrin III  (cytosol)
   Genes: CP017183_1_1002

Genes: CP017183_1_253, CP017183_1_1002

Subsystem: heme b biosynthesis IV (Gram-positive bacteria)